One subsystem of 1262809.0 (lanl/friendlyNets), a genome-scale metabolic model of Clostridium sp. CAG:451: 4 reactions and 1 gene.
The model file names no subsystems; reactions are grouped by the subsystem or pathway that their identifiers have in BiGG, VMH, KEGG or MetaCyc, so a group may be only a fragment of its pathway.

- 3-phosphoadenylylsulfate + trdrd => Adenosine 3-5-bisphosphate + Sulfite + H+ + trdox in the cytosol. adenosine 3',5'-bisphosphate,sulfite:oxidized-thioredoxin oxidoreductase (3'-phosphoadenosine-5'-phosphosulfate -forming) (EC 1.8.4.8), encoded by CDE74196.1.
- O2 + H2O + Sulfite => H2O2 + Sulfate + H+ in the cytosol. Sulfite:oxygen oxidoreductase (EC 1.8.3.1), no gene assigned.
- Sulfate + H+ + H2S2O3 => Trithionate + H2O in the cytosol. Trithionate thiosulfohydrolase (EC 3.12.1.1), no gene assigned.
- 5 H2O + 8 Cytochrome c3+ + H2S2O3 => 2 Sulfate + 11 H+ + 8 Cytochrome c2+ in the cytosol. rxn40040_c0, no gene assigned.

Subsystem: Sulfur metabolism